# Vitamin B6 metabolism - Rhodococcus sp. WB1
KEGG pathway rhow00750
Organism: Rhodococcus sp. WB1 (Prokaryotes > Bacteria > Actinomycetota > Rhodococcus)
Derived from the reference map by orthology, which does not show that the pathway is active here.
Class: Metabolism > Metabolism of cofactors and vitamins

Reactions:
  2-Oxo-3-hydroxy-4-phosphobutanoate <=> O-Phospho-4-hydroxy-L-threonine. O-Phospho-4-hydroxy-L-threonine + 2-Oxoglutarate <=> 2-Oxo-3-hydroxy-4-phosphobutanoate + L-Glutamate (R05085, EC 2.6.1.52). Catalysed by phosphoserine aminotransferase: A4U64_18375.
  Pyridoxine phosphate => Pyridoxal phosphate. Pyridoxine phosphate + Oxygen <=> Hydrogen peroxide + Pyridoxal phosphate (R00278, EC 1.4.3.5). Catalysed by pyridoxamine 5'-phosphate oxidase: A4U64_18365.
  D-Ribose 5-phosphate + D-Glyceraldehyde 3-phosphate + L-Glutamine => Pyridoxal phosphate. D-Ribose 5-phosphate + D-Glyceraldehyde 3-phosphate + L-Glutamine <=> Pyridoxal phosphate + L-Glutamate + 3 H2O + Orthophosphate (R10089, EC 4.3.3.6). Catalysed by pyridoxal 5'-phosphate synthase pdxS subunit: A4U64_12250; pyridoxal 5'-phosphate synthase pdxT subunit: A4U64_12240.
  O-Phospho-4-hydroxy-L-threonine => 4-Hydroxy-L-threonine. O-Phospho-4-hydroxy-L-threonine + H2O <=> 4-Hydroxy-L-threonine + Orthophosphate (R05086, EC 4.2.3.1). Catalysed by threonine synthase: A4U64_14495.
  Pyridoxal => Pyridoxal phosphate. ATP + Pyridoxal <=> ADP + Pyridoxal phosphate (R00174, EC 2.7.1.35). Catalysed by pyridoxine kinase: A4U64_01605.
  Pyridoxine <=> Pyridoxal. Pyridoxine + Oxygen <=> Pyridoxal + Hydrogen peroxide (R01711, EC 1.4.3.5). Catalysed by pyridoxamine 5'-phosphate oxidase: A4U64_18365.
  Pyridoxine => Pyridoxine phosphate. ATP + Pyridoxine <=> ADP + Pyridoxine phosphate (R01909, EC 2.7.1.35). Catalysed by pyridoxine kinase: A4U64_01605.
  Pyridoxamine phosphate => Pyridoxal phosphate. Pyridoxamine phosphate + H2O + Oxygen <=> Pyridoxal phosphate + Ammonia + Hydrogen peroxide (R00277, EC 1.4.3.5). Catalysed by pyridoxamine 5'-phosphate oxidase: A4U64_18365.
  Pyridoxamine <=> Pyridoxal. Pyridoxamine + H2O + Oxygen <=> Pyridoxal + Ammonia + Hydrogen peroxide (R01710, EC 1.4.3.5). Catalysed by pyridoxamine 5'-phosphate oxidase: A4U64_18365.
  Pyridoxamine => Pyridoxamine phosphate. ATP + Pyridoxamine <=> ADP + Pyridoxamine phosphate (R02493, EC 2.7.1.35). Catalysed by pyridoxine kinase: A4U64_01605.

Modules complete in this genome:
  Pyridoxal phosphate biosynthesis, R5P + glyceraldehyde-3P + glutamine => pyridoxal-P (M00916)
